One subsystem of Ectocarpus_Saccharina_orthofinder (natJimenez/eukaryo_methods), a genome-scale metabolic model of an organism or community that the file does not name: 4 reactions and 5 genes.

1. 3-methyl-2-oxobutanoate hydroxymethyltransferase
   3-methyl-2-oxobutanoate + a 5,10-methylene-tetrahydrofolate + H2O <-> a tetrahydrofolate + 2-dehydropantoate  (cytosol)
   Genes: CBN78365.1

2. (R)-Pantoate:NADP+ 2-oxidoreductase
   H+ + 2-dehydropantoate + NADPH -> (R)-pantoate + NADP+  (cytosol)
   Genes: CBJ29044.1

3. pantothenate synthetase
   β-alanine + ATP + (R)-pantoate -> H+ + (R)-pantothenate + diphosphate + AMP  (cytosol)
   Genes: CBN75117.1

4. pantothenate kinase
   (R)-pantothenate + ATP -> H+ + (R)-4'-phosphopantothenate + ADP  (cytosol)
   Genes: (CBJ25601.1) or (CBN80136.1)

Genes: CBJ29044.1, CBN78365.1, CBN75117.1, CBJ25601.1, CBN80136.1

Subsystem: phosphopantothenate biosynthesis I